# Cardiolipin Biosynthesis CL(i-13:0/a-13:0/a-21:0/i-19:0)[rac] (SMP0357567)

Organism: Homo sapiens
Category: Metabolite Pathway / Metabolic

## Summary
Cardiolipin (CL) is an important component of the inner mitochondrial membrane where it constitutes about 20% of the total lipid composition. It is essential for the optimal function of numerous enzymes that are involved in mitochondrial energy metabolism (Wikipedia). Cardiolipin biosynthesis occurs mainly in the mitochondria, but there also exists an alternative synthesis route for CDP-diacylglycerol that takes place in the endoplasmic reticulum. This second route may supplement this pathway. All membrane-localized enzymes are coloured dark green in the image. First, dihydroxyacetone phosphate (or glycerone phosphate) from glycolysis is used by the cytosolic enzyme glycerol-3-phosphate dehydrogenase [NAD(+)] to synthesize sn-glycerol 3-phosphate. Second, the mitochondrial outer membrane enzyme glycerol-3-phosphate acyltransferase esterifies an acyl-group to the sn-1 position of sn-glycerol 3-phosphate to form 1-acyl-sn-glycerol 3-phosphate (lysophosphatidic acid or LPA). Third, the enzyme 1-acyl-sn-glycerol-3-phosphate acyltransferase converts LPA into phosphatidic acid (PA or 1,2-diacyl-sn-glycerol 3-phosphate) by esterifying an acyl-group to the sn-2 position of the glycerol backbone. PA is then transferred to the inner mitochondrial membrane to continue cardiolipin synthesis. Fourth, magnesium-dependent phosphatidate cytidylyltransferase catalyzes the conversion of PA into CDP-diacylglycerol. Fifth, CDP-diacylglycerol--glycerol-3-phosphate 3-phosphatidyltransferase synthesizes phosphatidylglycerophosphate (PGP). Sixth, phosphatidylglycerophosphatase and protein-tyrosine phosphatase dephosphorylates PGP to form phosphatidylglycerol (PG). Last, cardiolipin synthase catalyzes the synthesis of cardiolipin by transferring a phosphatidyl group from a second CDP-diacylglycerol to PG. It requires a divalent metal cation cofactor.

## Reactions among these elements
1. Dihydroxyacetone phosphate + NADH => Glycerol 3-phosphate + NAD; catalysed by Glycerol-3-phosphate dehydrogenase [NAD(+)], cytoplasmic (GPD1)
2. Isotridecanoyl-CoA + Glycerol 3-phosphate => Coenzyme A + LysoPA(i-13:0/0:0); catalysed by Glycerol-3-phosphate acyltransferase (GPAM)
3. LysoPA(i-13:0/0:0) + Anteisotridecanoyl-CoA => PA(i-13:0/a-13:0) + Coenzyme A; catalysed by 1-Acyl-sn-glycerol-3-phosphate acyltransferase epsilon (AGPAT5)
4. Cytidine triphosphate + PA(i-13:0/a-13:0) => Pyrophosphate + CDP-DG(i-13:0/a-13:0); catalysed by Phosphatidate cytidylyltransferase 2 (CDS2)
5. CDP-DG(i-13:0/a-13:0) + Glycerol 3-phosphate => PGP(i-13:0/a-13:0) + Cytidine monophosphate; catalysed by CDP-diacylglycerol--glycerol-3-phosphate 3-phosphatidyltransferase, mitochondrial (PGS1)

## Proteins
Glycerol-3-phosphate dehydrogenase [NAD(+)], cytoplasmic (GPD1, P21695); 1-Acyl-sn-glycerol-3-phosphate acyltransferase epsilon (AGPAT5, Q9NUQ2); Phosphatidate cytidylyltransferase 2 (CDS2, O95674); CDP-diacylglycerol--glycerol-3-phosphate 3-phosphatidyltransferase, mitochondrial (PGS1, Q32NB8); Phosphatidylglycerophosphatase and protein-tyrosine phosphatase 1 (PTPMT1, Q8WUK0); Cardiolipin synthase (CRLS1, Q9UJA2); Glycerol-3-phosphate acyltransferase

## Genes in the diagram
GPAM

## Metabolites
Anteisotridecanoyl-CoA; CDP-DG(a-21:0/i-19:0); CDP-DG(i-13:0/a-13:0); Coenzyme A; Cytidine monophosphate; Cytidine triphosphate; Dihydroxyacetone phosphate; Glycerol 3-phosphate; Hydrogen Ion; Isotridecanoyl-CoA; LysoPA(i-13:0/0:0); NAD; NADH; PA(i-13:0/a-13:0); PG(16:0/16:0); PGP(i-13:0/a-13:0); Phosphate; Pyrophosphate; Water

## References
PMID 16678169, PMID 21173190, PMID 22409430, PMID 16460752, PMID 24549054, PMID 7772607, PMID 14702039, PMID 17974005